One subsystem of SRR9275126.asm1 (Gibbons-Lab/2021_microbiome_course_data), a genome-scale metabolic model of an organism or community that the file does not name: 6 reactions and 1 gene.
The model file names no subsystems; reactions are grouped by the subsystem or pathway that their identifiers have in BiGG, VMH, KEGG or MetaCyc, so a group may be only a fragment of its pathway.

reaction | equation | compartment | EC | gene rule | PMID
Betaine-aldehyde dehydrogenase | Betaine aldehyde + H2O + Nicotinamide adenine dinucleotide phosphate → Glycine betaine + 2 H+ + Nicotinamide adenine dinucleotide phosphate - reduced | cytosol | 1.2.1.8 | - | -
CHOLINE-SULFATASE-RXN | Choline sulfate + H2O → Choline + H+ + Sulfate | cytosol | 3.1.6.6 | k141_66_3 | -
Carnitine 3 dehydrogenase | L-Carnitine + Nicotinamide adenine dinucleotide → 3 dehydrocarnitine + H+ + Nicotinamide adenine dinucleotide - reduced | cytosol | - | - | -
3 oxoacid CoA transferase  Succinyl CoA dehydrocarnitine | 3 dehydrocarnitine + Succinyl-CoA → 3 dehydrocarnitine coenzyme A + Succinate | cytosol | - | - | -
Glycine betaine CoA C acetyltransferase | Coenzyme A + 3 dehydrocarnitine coenzyme A ⇌ Acetyl-CoA + Glycine betaine coenzyme A | cytosol | - | - | -
Glycine betaine CoA thioesterase | Glycine betaine coenzyme A + H2O → Coenzyme A + Glycine betaine + H+ | cytosol | - | - | -

Subsystem: Alternate Carbon and Nitrogen source, Amines and Polyamines Metabolism